GEM_ADVE_OB3b_sMMO (junwony/OB3b_GEM): Reactions with no subsystem (part 2 of 2)
Organism: an organism or community that the file does not name
174 reactions and 189 genes.

80. 13-methyl-tetra-decanoyl-ACP:malonyl-[acyl-carrier-protein] C-acyltransferase (decarboxylating) (rxn05404_c0), EC 2.3.1.0
   Malonyl-acyl-carrierprotein- + 13-methyl-tetra-decanoyl-ACP → CO2 + ACP + 15-methyl-3-oxo-hexa-decanoyl-ACP  (cytosol)
   Genes: ADVE02_v2_11830 and ADVE02_v2_11449 and ADVE02_v2_14383 and ADVE02_v2_12711 and ADVE02_v2_11400 and ADVE02_v2_30095

81. 15-methyl-3-oxo-hexa-decanoyl-ACP:NADP+ oxidoreductase (rxn05405_c0), EC 1.1.1.0
   NADPH + H+ + 15-methyl-3-oxo-hexa-decanoyl-ACP ⇌ NADP + 15-methyl-3-hydroxy-hexa-decanoyl-ACP  (cytosol)
   Genes: ADVE02_v2_20092 and ADVE02_v2_12828 and ADVE02_v2_11402 and ADVE02_v2_12476

82. 15-methyl-3-hydroxy-hexa-decanoyl-ACP hydro-lyase (rxn05406_c0), EC 4.2.1.0
   15-methyl-3-hydroxy-hexa-decanoyl-ACP → H2O + 15-methyl-trans-hexa-dec-2-enoyl-ACP  (cytosol)

83. 15-methyl-trans-hexa-dec-2-enoyl-ACP:NAD+ oxidoreductase (A-specific) (rxn05444_c0), EC 1.3.1.0
   NADH + H+ + 15-methyl-trans-hexa-dec-2-enoyl-ACP → NAD + 15-methyl-hexa-decanoyl-ACP  (cytosol)
   Genes: ADVE02_v2_13177 and ADVE02_v2_11585

84. 4-methyl-3-oxo-pentanoyl-ACP:NADP+ oxidoreductase (rxn05410_c0), EC 1.1.1.0
   NADPH + H+ + 4-methyl-3-oxo-pentanoyl-ACP ⇌ NADP + 4-methyl-3-hydroxy-pentanoyl-ACP  (cytosol)
   Genes: ADVE02_v2_11402 and ADVE02_v2_20092 and ADVE02_v2_12828 and ADVE02_v2_12476

85. 4-methyl-3-hydroxy-pentanoyl-ACP hydro-lyase (rxn05411_c0), EC 4.2.1.0
   4-methyl-3-hydroxy-pentanoyl-ACP ⇌ H2O + 4-methyl-trans-pent-2-enoyl-ACP  (cytosol)

86. 4-methyl-trans-pent-2-enoyl-ACP:NAD+ oxidoreductase (A-specific) (rxn05445_c0), EC 1.3.1.0
   NADH + H+ + 4-methyl-trans-pent-2-enoyl-ACP → NAD + 4-methyl-pentanoyl-ACP  (cytosol)
   Genes: ADVE02_v2_13177 and ADVE02_v2_11585

87. 4-methyl-pentanoyl-ACP:malonyl-[acyl-carrier-protein] C-acyltransferase (decarboxylating) (rxn05413_c0), EC 2.3.1.0
   Malonyl-acyl-carrierprotein- + 4-methyl-pentanoyl-ACP → CO2 + ACP + 6-methyl-3-oxo-heptanoyl-ACP  (cytosol)
   Genes: ADVE02_v2_11830 and ADVE02_v2_11449 and ADVE02_v2_14383 and ADVE02_v2_12711 and ADVE02_v2_11400 and ADVE02_v2_30095

88. 6-methyl-3-oxo-heptanoyl-ACP:NADP+ oxidoreductase (rxn05414_c0), EC 1.1.1.0
   NADPH + H+ + 6-methyl-3-oxo-heptanoyl-ACP ⇌ NADP + 6-methyl-3-hydroxy-heptanoyl-ACP  (cytosol)
   Genes: ADVE02_v2_20092 and ADVE02_v2_12828 and ADVE02_v2_11402 and ADVE02_v2_12476

89. 6-methyl-3-hydroxy-heptanoyl-ACP hydro-lyase (rxn05415_c0), EC 4.2.1.0
   6-methyl-3-hydroxy-heptanoyl-ACP ⇌ H2O + 6-methyl-trans-hept-2-enoyl-ACP  (cytosol)

90. 6-methyl-trans-hept-2-enoyl-ACP:NAD+ oxidoreductase (A-specific) (rxn05446_c0), EC 1.3.1.0
   NADH + H+ + 6-methyl-trans-hept-2-enoyl-ACP → NAD + 6-methyl-heptanoyl-ACP  (cytosol)
   Genes: ADVE02_v2_13177 and ADVE02_v2_11585

91. 6-methyl-heptanoyl-ACP:malonyl-[acyl-carrier-protein] C-acyltransferase (decarboxylating) (rxn05417_c0), EC 2.3.1.0
   Malonyl-acyl-carrierprotein- + 6-methyl-heptanoyl-ACP → CO2 + ACP + 8-methyl-3-oxo-nonanoyl-ACP  (cytosol)
   Genes: ADVE02_v2_11830 and ADVE02_v2_11449 and ADVE02_v2_14383 and ADVE02_v2_12711 and ADVE02_v2_11400 and ADVE02_v2_30095

92. 8-methyl-3-oxo-nonanoyl-ACP:NADP+ oxidoreductase (rxn05418_c0), EC 1.1.1.0
   NADPH + H+ + 8-methyl-3-oxo-nonanoyl-ACP ⇌ NADP + 8-methyl-3-hydroxy-nonanoyl-ACP  (cytosol)
   Genes: ADVE02_v2_11402 and ADVE02_v2_20092 and ADVE02_v2_12828 and ADVE02_v2_12476

93. 8-methyl-3-hydroxy-nonanoyl-ACP hydro-lyase (rxn05419_c0), EC 4.2.1.0
   8-methyl-3-hydroxy-nonanoyl-ACP ⇌ H2O + 8-methyl-trans-non-2-enoyl-ACP  (cytosol)

94. 8-methyl-trans-non-2-enoyl-ACP:NAD+ oxidoreductase (A-specific) (rxn05447_c0), EC 1.3.1.0
   NADH + H+ + 8-methyl-trans-non-2-enoyl-ACP → NAD + 8-methyl-nonanoyl-ACP  (cytosol)
   Genes: ADVE02_v2_13177 and ADVE02_v2_11585

95. 8-methyl-nonanoyl-ACP:malonyl-[acyl-carrier-protein] C-acyltransferase (decarboxylating) (rxn05421_c0), EC 2.3.1.0
   Malonyl-acyl-carrierprotein- + 8-methyl-nonanoyl-ACP → CO2 + ACP + 10-methyl-3-oxo-undecanoyl-ACP  (cytosol)
   Genes: ADVE02_v2_11830 and ADVE02_v2_11449 and ADVE02_v2_14383 and ADVE02_v2_12711 and ADVE02_v2_11400 and ADVE02_v2_30095

96. 10-methyl-3-oxo-undecanoyl-ACP:NADP+ oxidoreductase (rxn05422_c0), EC 1.1.1.0
   NADPH + H+ + 10-methyl-3-oxo-undecanoyl-ACP ⇌ NADP + 10-methyl-3-hydroxy-undecanoyl-ACP  (cytosol)
   Genes: ADVE02_v2_11402 and ADVE02_v2_20092 and ADVE02_v2_12828 and ADVE02_v2_12476

97. 10-methyl-3-hydroxy-undecanoyl-ACP hydro-lyase (rxn05423_c0), EC 4.2.1.0
   10-methyl-3-hydroxy-undecanoyl-ACP ⇌ H2O + 10-methyl-trans-undec-2-enoyl-ACP  (cytosol)

98. 10-methyl-trans-undec-2-enoyl-ACP:NAD+ oxidoreductase (A-specific) (rxn05448_c0), EC 1.3.1.0
   NADH + H+ + 10-methyl-trans-undec-2-enoyl-ACP → NAD + 10-methyl-undecanoyl-ACP  (cytosol)
   Genes: ADVE02_v2_13177 and ADVE02_v2_11585

99. 10-methyl-undecanoyl-ACP:malonyl-[acyl-carrier-protein] C-acyltransferase (decarboxylating) (rxn05425_c0), EC 2.3.1.0
   Malonyl-acyl-carrierprotein- + 10-methyl-undecanoyl-ACP → CO2 + ACP + 12-methyl-3-oxo-tridecanoyl-ACP  (cytosol)
   Genes: ADVE02_v2_11830 and ADVE02_v2_11449 and ADVE02_v2_14383 and ADVE02_v2_12711 and ADVE02_v2_11400 and ADVE02_v2_30095

100. 12-methyl-3-oxo-tridecanoyl-ACP:NADP+ oxidoreductase (rxn05426_c0), EC 1.1.1.0
   NADPH + H+ + 12-methyl-3-oxo-tridecanoyl-ACP ⇌ NADP + 12-methyl-3-hydroxy-tridecanoyl-ACP  (cytosol)
   Genes: ADVE02_v2_11402 and ADVE02_v2_20092 and ADVE02_v2_12828 and ADVE02_v2_12476

101. 12-methyl-3-hydroxy-tridecanoyl-ACP hydro-lyase (rxn05427_c0), EC 4.2.1.0
   12-methyl-3-hydroxy-tridecanoyl-ACP ⇌ H2O + 12-methyl-trans-tridec-2-enoyl-ACP  (cytosol)

102. 12-methyl-trans-tridec-2-enoyl-ACP:NAD+ oxidoreductase (A-specific) (rxn05449_c0), EC 1.3.1.0
   NADH + H+ + 12-methyl-trans-tridec-2-enoyl-ACP → NAD + 12-methyl-tridecanoyl-ACP  (cytosol)
   Genes: ADVE02_v2_13177 and ADVE02_v2_11585

103. 12-methyl-tridecanoyl-ACP:malonyl-[acyl-carrier-protein] C-acyltransferase (decarboxylating) (rxn05429_c0), EC 2.3.1.0
   Malonyl-acyl-carrierprotein- + 12-methyl-tridecanoyl-ACP → CO2 + ACP + 14-methyl-3-oxo-pentadecanoyl-ACP  (cytosol)
   Genes: ADVE02_v2_11830 and ADVE02_v2_11449 and ADVE02_v2_14383 and ADVE02_v2_12711 and ADVE02_v2_11400 and ADVE02_v2_30095

104. 14-methyl-3-oxo-pentadecanoyl-ACP:NADP+ oxidoreductase (rxn05430_c0), EC 1.1.1.0
   NADPH + H+ + 14-methyl-3-oxo-pentadecanoyl-ACP ⇌ NADP + 14-methyl-3-hydroxy-pentadecanoyl-ACP  (cytosol)
   Genes: ADVE02_v2_20092 and ADVE02_v2_12828 and ADVE02_v2_11402 and ADVE02_v2_12476

105. 14-methyl-3-hydroxy-pentadecanoyl-ACP hydro-lyase (rxn05431_c0), EC 4.2.1.0
   14-methyl-3-hydroxy-pentadecanoyl-ACP ⇌ H2O + 14-methyl-trans-pentadec-2-enoyl-ACP  (cytosol)

106. 14-methyl-trans-pentadec-2-enoyl-ACP:NAD+ oxidoreductase (A-specific) (rxn05450_c0), EC 1.3.1.0
   NADH + H+ + 14-methyl-trans-pentadec-2-enoyl-ACP → NAD + 14-methyl-pentadecanoyl-ACP  (cytosol)
   Genes: ADVE02_v2_13177 and ADVE02_v2_11585

107. 4-methyl-3-oxo-hexanoyl-ACP:NADP+ oxidoreductase (rxn05360_c0), EC 1.1.1.0
   NADPH + H+ + 4-methyl-3-oxo-hexanoyl-ACP ⇌ NADP + 4-methyl-3-hydroxy-hexanoyl-ACP  (cytosol)
   Genes: ADVE02_v2_20092 and ADVE02_v2_12828 and ADVE02_v2_11402 and ADVE02_v2_12476

108. 4-methyl-3-hydroxy-hexanoyl-ACP hydro-lyase (rxn05361_c0), EC 4.2.1.0
   4-methyl-3-hydroxy-hexanoyl-ACP → 4-methyl-trans-hex-2-enoyl-ACP + H2O  (cytosol)

109. 4-methyl-trans-hex-2-enoyl-ACP:NAD+ oxidoreductase (A-specific) (rxn05433_c0), EC 1.3.1.0
   NADH + H+ + 4-methyl-trans-hex-2-enoyl-ACP → NAD + 4-methyl-hexanoyl-ACP  (cytosol)
   Genes: ADVE02_v2_13177 and ADVE02_v2_11585

110. 4-methyl-hexanoyl-ACP:malonyl-[acyl-carrier-protein] C-acyltransferase (decarboxylating) (rxn05363_c0), EC 2.3.1.0
   Malonyl-acyl-carrierprotein- + 4-methyl-hexanoyl-ACP → CO2 + ACP + 6-methyl-3-oxo-octanoyl-ACP  (cytosol)
   Genes: ADVE02_v2_11830 and ADVE02_v2_11449 and ADVE02_v2_14383 and ADVE02_v2_12711 and ADVE02_v2_11400 and ADVE02_v2_30095

111. 6-methyl-3-oxo-octanoyl-ACP:NADP+ oxidoreductase (rxn05364_c0), EC 1.1.1.0
   NADPH + H+ + 6-methyl-3-oxo-octanoyl-ACP ⇌ NADP + 6-methyl-3-hydroxy-octanoyl-ACP  (cytosol)
   Genes: ADVE02_v2_20092 and ADVE02_v2_12828 and ADVE02_v2_11402 and ADVE02_v2_12476

112. 6-methyl-3-hydroxy-octanoyl-ACP hydro-lyase (rxn05365_c0), EC 4.2.1.0
   6-methyl-3-hydroxy-octanoyl-ACP → H2O + 6-methyl-trans-oct-2-enoyl-ACP  (cytosol)

113. 6-methyl-trans-oct-2-enoyl-ACP:NAD+ oxidoreductase (A-specific) (rxn05434_c0), EC 1.3.1.0
   NADH + H+ + 6-methyl-trans-oct-2-enoyl-ACP → NAD + 6-methyl-octanoyl-ACP  (cytosol)
   Genes: ADVE02_v2_13177 and ADVE02_v2_11585

114. 6-methyl-octanoyl-ACP:malonyl-[acyl-carrier-protein] C-acyltransferase (decarboxylating) (rxn05367_c0), EC 2.3.1.0
   Malonyl-acyl-carrierprotein- + 6-methyl-octanoyl-ACP → CO2 + ACP + 8-methyl-3-oxo-decanoyl-ACP  (cytosol)
   Genes: ADVE02_v2_11830 and ADVE02_v2_11449 and ADVE02_v2_14383 and ADVE02_v2_12711 and ADVE02_v2_11400 and ADVE02_v2_30095

115. 8-methyl-3-oxo-decanoyl-ACP:NADP+ oxidoreductase (rxn05368_c0), EC 1.1.1.0
   NADPH + H+ + 8-methyl-3-oxo-decanoyl-ACP ⇌ NADP + 8-methyl-3-hydroxy-decanoyl-ACP  (cytosol)
   Genes: ADVE02_v2_11402 and ADVE02_v2_20092 and ADVE02_v2_12828 and ADVE02_v2_12476

116. 8-methyl-3-hydroxy-decanoyl-ACP hydro-lyase (rxn05369_c0), EC 4.2.1.0
   8-methyl-3-hydroxy-decanoyl-ACP → 8-methyl-trans-dec-2-enoyl-ACP + H2O  (cytosol)

117. 8-methyl-trans-dec-2-enoyl-ACP:NAD+ oxidoreductase (A-specific) (rxn05435_c0), EC 1.3.1.0
   NADH + H+ + 8-methyl-trans-dec-2-enoyl-ACP → NAD + 8-methyl-decanoyl-ACP  (cytosol)
   Genes: ADVE02_v2_13177 and ADVE02_v2_11585

118. 8-methyl-decanoyl-ACP:malonyl-[acyl-carrier-protein] C-acyltransferase (decarboxylating) (rxn05371_c0), EC 2.3.1.0
   Malonyl-acyl-carrierprotein- + 8-methyl-decanoyl-ACP → CO2 + ACP + 10-methyl-3-oxo-dodecanoyl-ACP  (cytosol)
   Genes: ADVE02_v2_11830 and ADVE02_v2_11449 and ADVE02_v2_14383 and ADVE02_v2_12711 and ADVE02_v2_11400 and ADVE02_v2_30095

119. 10-methyl-3-oxo-dodecanoyl-ACP:NADP+ oxidoreductase (rxn05372_c0), EC 1.1.1.0
   NADPH + H+ + 10-methyl-3-oxo-dodecanoyl-ACP ⇌ NADP + 10-methyl-3-hydroxy-dodecanoyl-ACP  (cytosol)
   Genes: ADVE02_v2_20092 and ADVE02_v2_12828 and ADVE02_v2_11402 and ADVE02_v2_12476

120. 10-methyl-3-hydroxy-dodecanoyl-ACP hydro-lyase (rxn05373_c0), EC 4.2.1.0
   10-methyl-3-hydroxy-dodecanoyl-ACP → 10-methyl-trans-dodec-2-enoyl-ACP + H2O  (cytosol)

121. 10-methyl-trans-dodec-2-enoyl-ACP:NAD+ oxidoreductase (A-specific) (rxn05436_c0), EC 1.3.1.0
   NADH + H+ + 10-methyl-trans-dodec-2-enoyl-ACP → NAD + 10-methyl-dodecanoyl-ACP  (cytosol)
   Genes: ADVE02_v2_13177 and ADVE02_v2_11585

122. 10-methyl-dodecanoyl-ACP:malonyl-[acyl-carrier-protein] C-acyltransferase (decarboxylating) (rxn05375_c0), EC 2.3.1.0
   Malonyl-acyl-carrierprotein- + 10-methyl-dodecanoyl-ACP → CO2 + ACP + 12-methyl-3-oxo-tetra-decanoyl-ACP  (cytosol)
   Genes: ADVE02_v2_11830 and ADVE02_v2_11449 and ADVE02_v2_14383 and ADVE02_v2_12711 and ADVE02_v2_11400 and ADVE02_v2_30095

123. 12-methyl-3-oxo-tetra-decanoyl-ACP:NADP+ oxidoreductase (rxn05376_c0), EC 1.1.1.0
   NADPH + H+ + 12-methyl-3-oxo-tetra-decanoyl-ACP ⇌ NADP + 12-methyl-3-hydroxy-tetra-decanoyl-ACP  (cytosol)
   Genes: ADVE02_v2_20092 and ADVE02_v2_12828 and ADVE02_v2_11402 and ADVE02_v2_12476

124. 12-methyl-3-hydroxy-tetra-decanoyl-ACP hydro-lyase (rxn05377_c0), EC 4.2.1.0
   12-methyl-3-hydroxy-tetra-decanoyl-ACP → H2O + 12-methyl-trans-tetra-dec-2-enoyl-ACP  (cytosol)

125. 12-methyl-trans-tetra-dec-2-enoyl-ACP:NAD+ oxidoreductase (A-specific) (rxn05437_c0), EC 1.3.1.0
   NADH + H+ + 12-methyl-trans-tetra-dec-2-enoyl-ACP → NAD + 12-methyl-tetra-decanoyl-ACP  (cytosol)
   Genes: ADVE02_v2_13177 and ADVE02_v2_11585

126. 12-methyl-tetra-decanoyl-ACP:malonyl-[acyl-carrier-protein] C-acyltransferase (decarboxylating) (rxn05379_c0), EC 2.3.1.0
   Malonyl-acyl-carrierprotein- + 12-methyl-tetra-decanoyl-ACP → CO2 + ACP + 14-methyl-3-oxo-hexa-decanoyl-ACP  (cytosol)
   Genes: ADVE02_v2_11830 and ADVE02_v2_11449 and ADVE02_v2_14383 and ADVE02_v2_12711 and ADVE02_v2_11400 and ADVE02_v2_30095

127. 14-methyl-3-oxo-hexa-decanoyl-ACP:NADP+ oxidoreductase (rxn05380_c0), EC 1.1.1.0
   NADPH + H+ + 14-methyl-3-oxo-hexa-decanoyl-ACP ⇌ NADP + 14-methyl-3-hydroxy-hexa-decanoyl-ACP  (cytosol)
   Genes: ADVE02_v2_20092 and ADVE02_v2_12828 and ADVE02_v2_11402 and ADVE02_v2_12476

128. 14-methyl-3-hydroxy-hexa-decanoyl-ACP hydro-lyase (rxn05381_c0), EC 4.2.1.0
   14-methyl-3-hydroxy-hexa-decanoyl-ACP → 14-methyl-trans-hexa-dec-2-enoyl-ACP + H2O  (cytosol)

129. 14-methyl-trans-hexa-dec-2-enoyl-ACP:NAD+ oxidoreductase (A-specific) (rxn05438_c0), EC 1.3.1.0
   NADH + H+ + 14-methyl-trans-hexa-dec-2-enoyl-ACP → NAD + 14-methyl-hexa-decanoyl-ACP  (cytosol)
   Genes: ADVE02_v2_13177 and ADVE02_v2_11585

130. DNA replication (rxn13783_c0)
   → DNA replication  (cytosol)
   Genes: ADVE02_v2_13526 and ADVE02_v2_13540 and ADVE02_v2_13541 and ADVE02_v2_11547 and ADVE02_v2_10221 and ADVE02_v2_13862 and ADVE02_v2_10225 and ADVE02_v2_10378 and ADVE02_v2_11312 and ADVE02_v2_10436 and ADVE02_v2_10515 and ADVE02_v2_10179 and ADVE02_v2_11311 and ADVE02_v2_10061 and ADVE02_v2_14206 and ADVE02_v2_13863 and ADVE02_v2_13137 and ADVE02_v2_11009 and ADVE02_v2_14092 and ADVE02_v2_13789 and ADVE02_v2_11256 and ADVE02_v2_14373 and ADVE02_v2_10295 and ADVE02_v2_10652 and ADVE02_v2_13145 and ADVE02_v2_14170

131. NAD kinase (dTTP) (rxn10060_c0), EC 2.7.1.23
   NAD + TTP ⇌ NADP + H+ + dTDP  (cytosol)
   Genes: ADVE02_v2_13233

132. FACOAL150(anteiso) (rxn05248_c0), EC 6.2.1.3
   ATP + CoA + fa4 → PPi + AMP + fa4coa  (cytosol)
   Genes: ADVE02_v2_30026 and ADVE02_v2_12534 and ADVE02_v2_30029 and ADVE02_v2_11405 and ADVE02_v2_12278 and ADVE02_v2_30024 and ADVE02_v2_10271 and ADVE02_v2_12525 and ADVE02_v2_30027

133. NCAIR synthetase and NCAIR mutase (rxn05229_c0)
   ATP + H2CO3 + AIR → ADP + Phosphate + H+ + 5'-Phosphoribosyl-4-carboxy-5-aminoimidazole  (cytosol)
   Genes: ADVE02_v2_10727 and ADVE02_v2_10728

134. RNA transcription (rxn13784_c0)
   → RNA transcription  (cytosol)
   Genes: ADVE02_v2_10672 and ADVE02_v2_10864 and ADVE02_v2_14169 and ADVE02_v2_12308 and ADVE02_v2_13332 and ADVE02_v2_11489 and ADVE02_v2_10739 and ADVE02_v2_12499 and ADVE02_v2_11488 and ADVE02_v2_12792

135. aldehyde dehydrogenase (aminoacetaldehyde, NAD) (rxn05735_c0)
   H2O + NAD + Aminoacetaldehyde → NADH + Glycine + 2 H+  (cytosol)
   Genes: ADVE02_v2_12734 and ADVE02_v2_12055

136. FACOAL170(anteiso) (rxn05251_c0), EC 6.2.1.3
   ATP + CoA + fa12 → PPi + AMP + fa12coa  (cytosol)
   Genes: ADVE02_v2_30026 and ADVE02_v2_12534 and ADVE02_v2_30029 and ADVE02_v2_11405 and ADVE02_v2_12278 and ADVE02_v2_30024 and ADVE02_v2_10271 and ADVE02_v2_12525 and ADVE02_v2_30027

137. 2-octaprenyl-6-methoxyphenol hydroxylase (rxn12224_c0)
   O2 + 2-Octaprenyl-6-methoxyphenol → H2O + 2-Octaprenyl-6-methoxy-1,4-benzoquinone  (cytosol)
   Genes: ADVE02_v2_10824

138. Protein biosynthesis (rxn13782_c0)
   → Protein biosynthesis  (cytosol)
   Genes: ADVE02_v2_11098 and ADVE02_v2_12945 and ADVE02_v2_10910 and ADVE02_v2_10845 and ADVE02_v2_11563 and ADVE02_v2_13716 and ADVE02_v2_12948 and ADVE02_v2_11823 and ADVE02_v2_14176 and ADVE02_v2_12928 and ADVE02_v2_12990 and ADVE02_v2_12498 and ADVE02_v2_12465 and ADVE02_v2_12931 and ADVE02_v2_12925 and ADVE02_v2_12463 and ADVE02_v2_12929 and ADVE02_v2_12944 and ADVE02_v2_12800 and ADVE02_v2_11490 and ADVE02_v2_12752 and ADVE02_v2_12943 and ADVE02_v2_10427 and ADVE02_v2_12935 and ADVE02_v2_11769 and ADVE02_v2_12393 and ADVE02_v2_10723 and ADVE02_v2_14211 and ADVE02_v2_13333 and ADVE02_v2_12930 and ADVE02_v2_13836 and ADVE02_v2_10655 and ADVE02_v2_12933 and ADVE02_v2_12939 and ADVE02_v2_10233 and ADVE02_v2_10610 and ADVE02_v2_10186 and ADVE02_v2_12938 and ADVE02_v2_10959 and ADVE02_v2_10426 and ADVE02_v2_13859 and ADVE02_v2_12946 and ADVE02_v2_11513 and ADVE02_v2_11514 and ADVE02_v2_12940 and ADVE02_v2_11840 and ADVE02_v2_11672 and ADVE02_v2_13397 and ADVE02_v2_10829 and ADVE02_v2_14258 and ADVE02_v2_12941 and ADVE02_v2_12924 and ADVE02_v2_10198 and ADVE02_v2_10321 and ADVE02_v2_13717 and ADVE02_v2_12835 and ADVE02_v2_12936 and ADVE02_v2_12932 and ADVE02_v2_13325 and ADVE02_v2_12937 and ADVE02_v2_12500 and ADVE02_v2_11819 and ADVE02_v2_12947 and ADVE02_v2_12497 and ADVE02_v2_10424 and ADVE02_v2_10701 and ADVE02_v2_11491 and ADVE02_v2_12886 and ADVE02_v2_10909 and ADVE02_v2_12934 and ADVE02_v2_12942 and ADVE02_v2_10459 and ADVE02_v2_12914 and ADVE02_v2_12898 and ADVE02_v2_11222

139. 4-Hydroxy-L-glutamate:2-oxoglutarate aminotransferase (rxn02339_c0), EC 2.6.1.23
   2-Oxoglutarate + 4-Hydroxy-L-glutamate ⇌ L-Glutamate + 4-Hydroxy-2-oxoglutarate  (cytosol)
   Genes: ADVE02_v2_12831 and ADVE02_v2_10599 and ADVE02_v2_10391

140. 10-Formyltetrahydrofolate:L-glutamate ligase (ADP-forming) (rxn01210_c0), EC 6.3.2.12, 6.3.2.17
   ATP + L-Glutamate + 10-Formyltetrahydrofolate → ADP + Phosphate + H+ + 10-Formyl-THF-L-glutamate  (cytosol)
   Genes: ADVE02_v2_11888

141. gamma-glutamyltranspeptidase family protein (rxn02792_c0), EC 2.3.2.2
   L-Glutamate + H+ + L-3-Cyanoalanine → H2O + CO2 + gamma-Glutamyl-3-aminopropiononitrile  (cytosol)
   Genes: ADVE02_v2_10155

142. 2-Acetolactate methylmutase (rxn02187_c0), EC 5.4.99.3
   ALCTT ⇌ 2-Oxo-3-hydroxyisovalerate  (cytosol)
   Genes: ADVE02_v2_13727

143. 3-Oxooctodecanoyl-ACP:malonyl-[acyl-carrier-protein] C-acyltransferase (decarboxylating) (rxn05460_c0), EC 2.3.1.0
   hexadecanoyl-acp + Malonyl-acyl-carrierprotein- → CO2 + ACP + 3-Oxooctodecanoyl-ACP  (cytosol)
   Genes: ADVE02_v2_11830 and ADVE02_v2_11449 and ADVE02_v2_14383 and ADVE02_v2_12711 and ADVE02_v2_11400 and ADVE02_v2_30095

144. 3-Hydroxyoctodecanoyl-ACP:NADP+ oxidoreductase (rxn05461_c0), EC 1.1.1.0
   NADPH + H+ + 3-Oxooctodecanoyl-ACP ⇌ NADP + 3-Hydroxyoctodecanoyl-ACP  (cytosol)
   Genes: ADVE02_v2_11402 and ADVE02_v2_20092 and ADVE02_v2_12828 and ADVE02_v2_12476

145. (3R)-3-Hydroxyoctadecanoyl-[acyl-carrier-protein] hydro-lyase (rxn05462_c0), EC 4.2.1.0
   3-Hydroxyoctodecanoyl-ACP ⇌ H2O + trans-Octodec-2-enoyl-ACP  (cytosol)

146. trans-Octodec-2-enoyl-ACP:NAD+ oxidoreductase (A-specific) (rxn05464_c0), EC 1.3.1.0
   NADH + H+ + trans-Octodec-2-enoyl-ACP → NAD + Octodecanoyl-ACP  (cytosol)
   Genes: ADVE02_v2_13177 and ADVE02_v2_11585

147. rxn04132 (rxn04132_c0)
   H2O + 5-Hydroxyisourate → CO2 + H+ + (R)-Allantoin  (cytosol)

148. FACOAL140(ISO) (rxn05247_c0), EC 6.2.1.3
   ATP + CoA + fa1 → PPi + AMP + fa1coa  (cytosol)
   Genes: ADVE02_v2_30026 and ADVE02_v2_12534 and ADVE02_v2_30029 and ADVE02_v2_11405 and ADVE02_v2_12278 and ADVE02_v2_10271 and ADVE02_v2_30024 and ADVE02_v2_12525 and ADVE02_v2_30027

149. malonate carboxy-lyase (biotin-independent/biotin-dependent) (rxn12206_c0), EC 4.1.1.88, 4.1.1.89
   H+ + Malonate → CO2 + Acetate  (cytosol)
   Genes: ADVE02_v2_12299

150. L-phenylalanine,tetrahydrobiopterin:oxygen oxidoreductase(4-hydroxylating) (rxn04989_c0), EC 1.14.16.1
   O2 + L-Phenylalanine + Tetrahydrobiopterin → L-Tyrosine + 4a-Hydroxytetrahydrobiopterin  (cytosol)
   Genes: ADVE02_v2_13212

151. 4a-hydroxytetrahydrobiopterin hydro-lyase (rxn03236_c0), EC 4.2.1.96
   4a-Hydroxytetrahydrobiopterin ⇌ H2O + Dihydrobiopterin  (cytosol)
   Genes: ADVE02_v2_12973

152. R11767 (rxn99999_c0)
   7,8-Dihydrobiopterin ⇌ Dihydrobiopterin  (cytosol)

153. peptide-methionine:thioredoxin-disulfide S-oxidoreductase (rxn07438_c0), EC 1.8.4.12
   H2O + trdox + Peptide-L-methionine ⇌ trdrd + Peptide-L-methionine (R)-S-oxide  (cytosol)
   Genes: ADVE02_v2_12570

154. glycerol-3-phosphate: acyl-coa acyltransferase (16:0) (rxn10202_c0), EC 2.3.1.15
   H+ + Glycerol-3-phosphate + Palmitoyl-CoA → CoA + 1-hexadecanoyl-sn-glycerol 3-phosphate  (cytosol)
   Genes: ADVE02_v2_14384 and ADVE02_v2_10432

155. palmitoyl-1-acylglycerol-3-phosphate O-acyltransferase (rxn10211_c0), EC 2.3.1.51
   Palmitoyl-CoA + 1-hexadecanoyl-sn-glycerol 3-phosphate → CoA + 1,2-dihexadecanoyl-sn-glycerol 3-phosphate  (cytosol)
   Genes: ADVE02_v2_10240 and ADVE02_v2_13042

156. FACOAL170(ISO) (rxn05252_c0), EC 6.2.1.3
   ATP + CoA + fa11 → PPi + AMP + fa11coa  (cytosol)
   Genes: ADVE02_v2_30026 and ADVE02_v2_12534 and ADVE02_v2_30029 and ADVE02_v2_11405 and ADVE02_v2_12278 and ADVE02_v2_10271 and ADVE02_v2_30024 and ADVE02_v2_12525 and ADVE02_v2_30027

157. FACOAL150(ISO) (rxn05249_c0), EC 6.2.1.3
   ATP + CoA + fa3 → PPi + AMP + fa3coa  (cytosol)
   Genes: ADVE02_v2_30026 and ADVE02_v2_12534 and ADVE02_v2_30029 and ADVE02_v2_11405 and ADVE02_v2_12278 and ADVE02_v2_30024 and ADVE02_v2_10271 and ADVE02_v2_12525 and ADVE02_v2_30027

158. rxn04133 (rxn04133_c0)
   H2O + 5-Hydroxyisourate → CO2 + H+ + Allantoin  (cytosol)

159. Nomega,Nomega'-dimethyl-L-arginine dimethylamidohydrolase (rxn01819_c0), EC 3.5.3.18
   H2O + NG,NG-Dimethyl-L-arginine → Citrulline + (CH3)2NH  (cytosol)
   Genes: ADVE02_v2_11357

160. protein-dithiol:NADP+ oxidoreductase (rxn06526_c0), EC 1.8.1.8
   NADP + Protein dithiol ⇌ NADPH + H+ + Protein disulfide  (cytosol)
   Genes: ADVE02_v2_14140

161. Cystathionine L-homocysteine-lyase (deaminating) (rxn00950_c0), EC 4.4.1.8
   H2O + Cystathionine → NH3 + Pyruvate + Homocysteine  (cytosol)
   Genes: ADVE02_v2_10613

162. 2-Acetolactate pyruvate-lyase (carboxylating) (rxn02185_c0), EC 2.2.1.6
   TPP + ALCTT ⇌ Pyruvate + 2-Hydroxyethyl-ThPP  (cytosol)
   Genes: ADVE02_v2_13723 and ADVE02_v2_13724

163. Lumped reaction for synthesis of pimelate (rxn10008_c0)
   2 H2O + Pyruvate + Oxaloacetate + H+ → Pimelate + 3 O2  (cytosol)

164. (S)-2-Aceto-2-hydroxybutanoate pyruvate-lyase (carboxylating) (rxn03194_c0), EC 2.2.1.6
   2-Oxobutyrate + 2-Hydroxyethyl-ThPP ⇌ TPP + 2-Aceto-2-hydroxybutanoate  (cytosol)
   Genes: ADVE02_v2_13724 and ADVE02_v2_13723

165. stearoyl-cardiolipin synthase (rxn10336_c0)
   2 Phosphatidylglycerol dioctadecanoyl → Glycerol + Stearoylcardiolipin (B. subtilis)  (cytosol)

166. rxn12008 (rxn12008_c0), EC 2.5.1.-
   all-trans-Heptaprenyl diphosphate + Isopentenyldiphosphate → H+ + Farnesylfarnesylgeraniol + PPi  (cytosol)

167. menaquinone biosynthesis protein-related (rxn04675_c0), EC 4.1.3.-, 4.1.1.71, 2.5.1.64
   Isochorismate + 2-Oxoglutarate + H+ → CO2 + SHCHC + Pyruvate  (cytosol)

168. ATP required for non-growth associated maintenance (NGAM_c0)
   ATP + H2O → ADP + H+ + Phosphate  (cytosol)

169. FADH2:NAD+ oxidoreductase (rxn08458_c0), EC 1.5.1.37
   NADH + FAD + H+ → NAD + FADH2  (cytosol)
   Genes: ADVE02_v2_10851

170. methylmalonate:CoA ligase (AMP-forming) (rxn39397_c0)
   ATP + CoA + Methylmalonate ⇌ PPi + AMP + H+ + L-methylmalonyl-CoA  (cytosol)
   Genes: ADVE02_v2_11355

171. PHB_polymerase (phb_polymerase_c0)
   (R)-3-Hydroxybutanoyl-CoA → CoA + PHB  (cytosol)
   Genes: ADVE02_v2_14145 or ADVE02_v2_12833

172. PHB_depolymerase (phb_depolymerase_c0)
   PHB + H2O → (R)-3-Hydroxybutanoate  (cytosol)
   Genes: ADVE02_v2_11620 or ADVE02_v2_13857 or ADVE02_v2_13998 Closed in the default model.

173. rxn00847 (rxn00847_c0), EC 1.1.99.8
   Pyrroloquinoline-quinone + Methanol → Formaldehyde + PQQH2  (cytosol)
   Genes: ADVE02_v2_12117 and ADVE02_v2_11799 and ADVE02_v2_12109 Closed in the default model.

174. PQQ recharge using O2 (rxn11945_c0), EC 1.3.3.-
   O2 + 2 PQQH2 → 2 H2O + 2 Pyrroloquinoline-quinone  (cytosol)